Pathway: Metabolic pathways - Chitinophaga sp. XS-30 (part 3 of 7)
KEGG pathway chit01100
Organism: Chitinophaga sp. XS-30 (Prokaryotes > Bacteria > Bacteroidota > Chitinophaga)
The steps and any description are KEGG's general ones. This genome's genes are matched to them by orthology.

[Proline biosynthesis, glutamate => proline (module M00015, complete in this genome)]
1) L-Glutamate <=> L-Glutamyl 5-phosphate. ATP + L-Glutamate <=> ADP + L-Glutamyl 5-phosphate (R00239, EC 2.7.2.11). Catalysed by glutamate 5-kinase: proB (FW415_19285).
2) L-Glutamyl 5-phosphate <=> L-Glutamate 5-semialdehyde. L-Glutamate 5-semialdehyde + Orthophosphate + NADP+ <=> L-Glutamyl 5-phosphate + NADPH + H+ (R03313, EC 1.2.1.41). Catalysed by glutamate-5-semialdehyde dehydrogenase: FW415_19280.
3) L-Glutamate 5-semialdehyde <=> (S)-1-Pyrroline-5-carboxylate. L-Glutamate 5-semialdehyde <=> (S)-1-Pyrroline-5-carboxylate + H2O (R03314). Non-enzymatic.
4) (S)-1-Pyrroline-5-carboxylate <=> L-Proline. Reaction R01251 (proC), as in step 3 of module M00972.

[Pyruvate oxidation, pyruvate => acetyl-CoA (module M00307, complete in this genome)]
1) Pyruvate + Thiamin diphosphate => 2-(alpha-Hydroxyethyl)thiamine diphosphate. Pyruvate + Thiamin diphosphate <=> 2-(alpha-Hydroxyethyl)thiamine diphosphate + CO2 (R00014, EC 1.2.4.1, 2.2.1.6). Catalysed by pyruvate dehydrogenase E1 component subunit alpha: pdhA (FW415_16345); pyruvate dehydrogenase E1 component subunit beta: FW415_10385; acetolactate synthase I/II/III large subunit: ilvB; acetolactate synthase I/III small subunit: ilvN.
2) 2-(alpha-Hydroxyethyl)thiamine diphosphate + Enzyme N6-(lipoyl)lysine <=> [Dihydrolipoyllysine-residue acetyltransferase] S-acetyldihydrolipoyllysine + Thiamin diphosphate (R03270, EC 1.2.4.1). Catalysed by pyruvate dehydrogenase E1 component subunit alpha: pdhA; pyruvate dehydrogenase E1 component subunit beta: FW415_10385.
3) [Dihydrolipoyllysine-residue acetyltransferase] S-acetyldihydrolipoyllysine => Acetyl-CoA + Enzyme N6-(dihydrolipoyl)lysine. Acetyl-CoA + Enzyme N6-(dihydrolipoyl)lysine <=> CoA + [Dihydrolipoyllysine-residue acetyltransferase] S-acetyldihydrolipoyllysine (R02569, EC 2.3.1.12). Catalysed by pyruvate dehydrogenase E2 component (dihydrolipoyllysine-residue acetyltransferase): FW415_00915.
  Alternative to steps 1-3: Pyruvate <=> Acetyl-CoA. Pyruvate + CoA + NAD+ <=> Acetyl-CoA + CO2 + NADH + H+ (R00209, EC 1.2.1.104). Catalysed by pyruvate dehydrogenase E1 component subunit alpha: pdhA; pyruvate dehydrogenase E1 component subunit beta: FW415_10385; dihydrolipoyl dehydrogenase: lpdA; pyruvate dehydrogenase E2 component (dihydrolipoyllysine-residue acetyltransferase): FW415_00915. Alternatively: 2 Reduced ferredoxin + Acetyl-CoA + CO2 + 2 H+ <=> 2 Oxidized ferredoxin + Pyruvate + CoA (R01196, EC 1.2.7.11). Catalysed by 2-oxoglutarate/2-oxoacid ferredoxin oxidoreductase subunit alpha: FW415_07110; 2-oxoglutarate/2-oxoacid ferredoxin oxidoreductase subunit beta: FW415_02615.
4) Enzyme N6-(dihydrolipoyl)lysine <=> Enzyme N6-(lipoyl)lysine. Reaction R07618 (lpdA), as in step 6 of module M00009.

[Phosphatidylethanolamine (PE) biosynthesis, PA => PS => PE (module M00093, complete in this genome)]
1) Phosphatidate <=> CDP-diacylglycerol. CTP + Phosphatidate <=> Diphosphate + CDP-diacylglycerol (R01799, EC 2.7.7.41). Catalysed by phosphatidate cytidylyltransferase: FW415_03865.
2) CDP-diacylglycerol <=> Phosphatidylserine. CDP-diacylglycerol + L-Serine <=> CMP + Phosphatidylserine (R01800, EC 2.7.8.8). Catalysed by CDP-diacylglycerol---serine O-phosphatidyltransferase: FW415_23735.
3) Phosphatidylserine <=> Phosphatidylethanolamine. Phosphatidylserine <=> Phosphatidylethanolamine + CO2 (R02055, EC 4.1.1.65). Catalysed by phosphatidylserine decarboxylase: FW415_03860.

[GDP-Man biosynthesis, Fru-6P => GDP-Man (module M01000, complete in this genome)]
1) D-Fructose 6-phosphate <=> D-Mannose 6-phosphate. D-Mannose 6-phosphate <=> D-Fructose 6-phosphate (R00772, EC 5.3.1.8). Catalysed by mannose-6-phosphate isomerase: manA (FW415_16145).
2) D-Mannose 6-phosphate <=> D-Mannose 1-phosphate (R01818, EC 5.4.2.8). Catalysed by phosphomannomutase: glmM (FW415_11020).
3) D-Mannose 1-phosphate <=> GDP-mannose. GTP + D-Mannose 1-phosphate <=> Diphosphate + GDP-mannose (R00885, EC 2.7.7.13). Catalysed by mannose-1-phosphate guanylyltransferase: FW415_04275, FW415_05960.

[GDP-L-Fuc biosynthesis, GDP-Man => GDP-L-Fuc (module M01016, complete in this genome)]
1) GDP-mannose <=> GDP-4-dehydro-6-deoxy-D-mannose. GDP-mannose <=> GDP-4-dehydro-6-deoxy-D-mannose + H2O (R00888, EC 4.2.1.47). Catalysed by GDPmannose 4,6-dehydratase: gmd (FW415_02350), gmd (FW415_05975).
2) GDP-4-dehydro-6-deoxy-D-mannose <=> GDP-L-fucose. GDP-L-fucose + NADP+ <=> GDP-4-dehydro-6-deoxy-D-mannose + NADPH + H+ (R05692, EC 1.1.1.271). Catalysed by GDP-L-fucose synthase: FW415_02355, FW415_05965.

[beta-Oxidation (module M00087, partly present)]
1) Palmitoyl-CoA <=> trans-Hexadec-2-enoyl-CoA. Reaction R01279. No gene is listed for this step.
2) trans-Hexadec-2-enoyl-CoA <=> (S)-3-Hydroxyhexadecanoyl-CoA. (S)-3-Hydroxyhexadecanoyl-CoA <=> trans-Hexadec-2-enoyl-CoA + H2O (R04738, EC 4.2.1.17). Catalysed by enoyl-CoA hydratase: FW415_12535.
3) (S)-3-Hydroxyhexadecanoyl-CoA <=> 3-Oxopalmitoyl-CoA. (S)-3-Hydroxyhexadecanoyl-CoA + NAD+ <=> 3-Oxopalmitoyl-CoA + NADH + H+ (R04737, EC 1.1.1.35). Catalysed by 3-hydroxyacyl-CoA dehydrogenase: FW415_07370.
4) 3-Oxopalmitoyl-CoA <=> Tetradecanoyl-CoA + Acetyl-CoA. Tetradecanoyl-CoA + Acetyl-CoA <=> CoA + 3-Oxopalmitoyl-CoA (R03991, EC 2.3.1.16). Catalysed by acetyl-CoA acyltransferase: FW415_24445.
5) Tetradecanoyl-CoA <=> trans-Tetradec-2-enoyl-CoA. Reaction R03990. No gene is listed for this step.
6) trans-Tetradec-2-enoyl-CoA <=> (S)-3-Hydroxytetradecanoyl-CoA. (S)-3-Hydroxytetradecanoyl-CoA <=> trans-Tetradec-2-enoyl-CoA + H2O (R04740, EC 4.2.1.17). Catalysed by enoyl-CoA hydratase: FW415_12535.
7) (S)-3-Hydroxytetradecanoyl-CoA <=> 3-Oxotetradecanoyl-CoA. (S)-3-Hydroxytetradecanoyl-CoA + NAD+ <=> 3-Oxotetradecanoyl-CoA + NADH (R04739, EC 1.1.1.35). Catalysed by 3-hydroxyacyl-CoA dehydrogenase: FW415_07370.
8) 3-Oxotetradecanoyl-CoA <=> Lauroyl-CoA + Acetyl-CoA. Lauroyl-CoA + Acetyl-CoA <=> CoA + 3-Oxotetradecanoyl-CoA (R03858, EC 2.3.1.16). Catalysed by acetyl-CoA acyltransferase: FW415_24445.
9) Lauroyl-CoA <=> 2-trans-Dodecenoyl-CoA. Reaction R03857. No gene is listed for this step.
10) 2-trans-Dodecenoyl-CoA <=> (S)-3-Hydroxydodecanoyl-CoA. (S)-3-Hydroxydodecanoyl-CoA <=> 2-trans-Dodecenoyl-CoA + H2O (R04170, EC 4.2.1.17). Catalysed by enoyl-CoA hydratase: FW415_12535.
11) (S)-3-Hydroxydodecanoyl-CoA <=> 3-Oxododecanoyl-CoA. (S)-3-Hydroxydodecanoyl-CoA + NAD+ <=> 3-Oxododecanoyl-CoA + NADH + H+ (R04741, EC 1.1.1.35). Catalysed by 3-hydroxyacyl-CoA dehydrogenase: FW415_07370.
12) 3-Oxododecanoyl-CoA <=> Decanoyl-CoA + Acetyl-CoA. Decanoyl-CoA + Acetyl-CoA <=> CoA + 3-Oxododecanoyl-CoA (R04742, EC 2.3.1.16). Catalysed by acetyl-CoA acyltransferase: FW415_24445.
13) Decanoyl-CoA <=> trans-Dec-2-enoyl-CoA. Reaction R04754. No gene is listed for this step.
14) trans-Dec-2-enoyl-CoA <=> (S)-Hydroxydecanoyl-CoA. (S)-Hydroxydecanoyl-CoA <=> trans-Dec-2-enoyl-CoA + H2O (R04744, EC 4.2.1.17). Catalysed by enoyl-CoA hydratase: FW415_12535.
15) (S)-Hydroxydecanoyl-CoA <=> 3-Oxodecanoyl-CoA. (S)-Hydroxydecanoyl-CoA + NAD+ <=> 3-Oxodecanoyl-CoA + NADH + H+ (R04743, EC 1.1.1.35). Catalysed by 3-hydroxyacyl-CoA dehydrogenase: FW415_07370.
16) 3-Oxodecanoyl-CoA <=> Octanoyl-CoA + Acetyl-CoA. Octanoyl-CoA + Acetyl-CoA <=> CoA + 3-Oxodecanoyl-CoA (R03778, EC 2.3.1.16). Catalysed by acetyl-CoA acyltransferase: FW415_24445.
17) Octanoyl-CoA <=> trans-Oct-2-enoyl-CoA. Reaction R03777. No gene is listed for this step.
18) trans-Oct-2-enoyl-CoA <=> (S)-3-Hydroxyoctanoyl-CoA. (S)-3-Hydroxyoctanoyl-CoA <=> trans-Oct-2-enoyl-CoA + H2O (R04746, EC 4.2.1.17). Catalysed by enoyl-CoA hydratase: FW415_12535.
19) (S)-3-Hydroxyoctanoyl-CoA <=> 3-Oxooctanoyl-CoA. (S)-3-Hydroxyoctanoyl-CoA + NAD+ <=> 3-Oxooctanoyl-CoA + NADH + H+ (R04745, EC 1.1.1.35). Catalysed by 3-hydroxyacyl-CoA dehydrogenase: FW415_07370.
20) 3-Oxooctanoyl-CoA <=> Hexanoyl-CoA + Acetyl-CoA. Hexanoyl-CoA + Acetyl-CoA <=> CoA + 3-Oxooctanoyl-CoA (R04747, EC 2.3.1.16). Catalysed by acetyl-CoA acyltransferase: FW415_24445.
21) Hexanoyl-CoA <=> trans-Hex-2-enoyl-CoA. Reaction R04751. No gene is listed for this step.
22) trans-Hex-2-enoyl-CoA <=> (S)-Hydroxyhexanoyl-CoA. (S)-Hydroxyhexanoyl-CoA <=> trans-Hex-2-enoyl-CoA + H2O (R04749, EC 4.2.1.17). Catalysed by enoyl-CoA hydratase: FW415_12535.
23) (S)-Hydroxyhexanoyl-CoA <=> 3-Oxohexanoyl-CoA. (S)-Hydroxyhexanoyl-CoA + NAD+ <=> 3-Oxohexanoyl-CoA + NADH + H+ (R04748, EC 1.1.1.35). Catalysed by 3-hydroxyacyl-CoA dehydrogenase: FW415_07370.
24) 3-Oxohexanoyl-CoA <=> Butanoyl-CoA + Acetyl-CoA. Acetyl-CoA + Butanoyl-CoA <=> CoA + 3-Oxohexanoyl-CoA (R01177, EC 2.3.1.16, 2.3.1.9). Catalysed by acetyl-CoA C-acetyltransferase: FW415_10380; acetyl-CoA acyltransferase: FW415_24445.
25) Butanoyl-CoA <=> Crotonoyl-CoA. Reaction R01175. No gene is listed for this step.
26) Crotonoyl-CoA <=> (S)-3-Hydroxybutanoyl-CoA. (S)-3-Hydroxybutanoyl-CoA <=> Crotonoyl-CoA + H2O (R03026, EC 4.2.1.150, 4.2.1.17). Catalysed by enoyl-CoA hydratase: FW415_12535; short-chain-enoyl-CoA hydratase: FW415_06305.
27) (S)-3-Hydroxybutanoyl-CoA <=> Acetoacetyl-CoA. (S)-3-Hydroxybutanoyl-CoA + NAD+ <=> Acetoacetyl-CoA + NADH + H+ (R01975, EC 1.1.1.35). Catalysed by 3-hydroxyacyl-CoA dehydrogenase: FW415_07370.
28) Acetoacetyl-CoA <=> Acetyl-CoA. 2 Acetyl-CoA <=> CoA + Acetoacetyl-CoA (R00238, EC 2.3.1.16, 2.3.1.9). Catalysed by acetyl-CoA C-acetyltransferase: FW415_10380; acetyl-CoA acyltransferase: FW415_24445.

[Reductive citrate cycle (Arnon-Buchanan cycle) (module M00173, partly present)]
1) Acetyl-CoA <=> Pyruvate. Reaction R01196 (FW415_07110, FW415_02615), as in the alternative to steps 1-3 of module M00307.
2) Pyruvate <=> Phosphoenolpyruvate. ATP + Pyruvate + H2O <=> AMP + Phosphoenolpyruvate + Orthophosphate (R00199, EC 2.7.9.2). Catalysed by pyruvate, water dikinase: ppsA (FW415_19710).
3) Phosphoenolpyruvate <=> Oxaloacetate. Orthophosphate + Oxaloacetate <=> H2O + Phosphoenolpyruvate + CO2 (R00345, EC 4.1.1.31). Catalysed by phosphoenolpyruvate carboxylase: FW415_11650.
  Alternative to steps 2-3: Pyruvate <=> Oxaloacetate. ATP + Pyruvate + HCO3- <=> ADP + Orthophosphate + Oxaloacetate (R00344, EC 6.4.1.1). Catalysed by pyruvate carboxylase: FW415_16395.
4) Oxaloacetate <=> (S)-Malate. Reaction R00342 (mdh), as in step 10 of module M00009.
5) (S)-Malate <=> Fumarate. Reaction R01082 (fumC), as in step 9 of module M00009.
6) Fumarate <=> Succinate. Reaction R02164 (FW415_09315, FW415_09320, FW415_09310), as in step 8 of module M00009.
7) Succinate <=> Succinyl-CoA. Reaction R00405 (sucD, sucC), as in step 7 of module M00009.
8) Succinyl-CoA <=> 2-Oxoglutarate. Reaction R01197 (FW415_07110, FW415_02615), as in the alternative to steps 4-5 of module M00009.
9) 2-Oxoglutarate <=> Isocitrate. Reaction R00267 (FW415_09030, FW415_09035), as in step 3 of module M00009.
10) Isocitrate <=> cis-Aconitate. Reaction R01900 (FW415_09855), as in step 2 of module M00009.
11) cis-Aconitate <=> Citrate. Reaction R01325 (FW415_09855), as in step 2 of module M00009.
12) Citrate <=> (3S)-Citryl-CoA. Reaction R01322. No gene is listed for this step.
13) (3S)-Citryl-CoA <=> Oxaloacetate + Acetyl-CoA. Reaction R00354. No gene is listed for this step.

[De novo purine biosynthesis, PRPP + glutamine => IMP (module M00048, partly present)]
1) 5-Phospho-alpha-D-ribose 1-diphosphate + L-Glutamine <=> 5-Phosphoribosylamine. 5-Phosphoribosylamine + Diphosphate + L-Glutamate <=> L-Glutamine + 5-Phospho-alpha-D-ribose 1-diphosphate + H2O (R01072, EC 2.4.2.14). Catalysed by amidophosphoribosyltransferase: FW415_03610.
2) 5-Phosphoribosylamine <=> 5'-Phosphoribosylglycinamide. ATP + 5-Phosphoribosylamine + Glycine <=> ADP + Orthophosphate + 5'-Phosphoribosylglycinamide (R04144, EC 6.3.4.13). Catalysed by phosphoribosylamine---glycine ligase: purD (FW415_06460).
3) 5'-Phosphoribosylglycinamide <=> 5'-Phosphoribosyl-N-formylglycinamide. 10-Formyltetrahydrofolate + 5'-Phosphoribosylglycinamide <=> Tetrahydrofolate + 5'-Phosphoribosyl-N-formylglycinamide (R04325, EC 2.1.2.2). Catalysed by phosphoribosylglycinamide formyltransferase 1: FW415_03010.
4) 5'-Phosphoribosyl-N-formylglycinamide <=> 2-(Formamido)-N1-(5'-phosphoribosyl)acetamidine. ATP + 5'-Phosphoribosyl-N-formylglycinamide + L-Glutamine + H2O <=> ADP + Orthophosphate + 2-(Formamido)-N1-(5'-phosphoribosyl)acetamidine + L-Glutamate (R04463, EC 6.3.5.3). Catalysed by phosphoribosylformylglycinamidine synthase subunit PurS: purS (FW415_23730); phosphoribosylformylglycinamidine synthase subunit PurQ / glutaminase: purQ (FW415_01745); phosphoribosylformylglycinamidine synthase subunit PurL: purL (FW415_22395).
5) 2-(Formamido)-N1-(5'-phosphoribosyl)acetamidine <=> Aminoimidazole ribotide. ATP + 2-(Formamido)-N1-(5'-phosphoribosyl)acetamidine <=> ADP + Orthophosphate + Aminoimidazole ribotide (R04208, EC 6.3.3.1). Catalysed by phosphoribosylformylglycinamidine cyclo-ligase: FW415_09370.
6) Aminoimidazole ribotide <=> 5-Carboxyamino-1-(5-phospho-D-ribosyl)imidazole. Reaction R07404. No gene is listed for this step.
7) 5-Carboxyamino-1-(5-phospho-D-ribosyl)imidazole <=> 1-(5-Phospho-D-ribosyl)-5-amino-4-imidazolecarboxylate (R07405, EC 5.4.99.18). Catalysed by 5-(carboxyamino)imidazole ribonucleotide mutase: purE (FW415_18975).
8) 1-(5-Phospho-D-ribosyl)-5-amino-4-imidazolecarboxylate <=> 1-(5'-Phosphoribosyl)-5-amino-4-(N-succinocarboxamide)-imidazole. ATP + 1-(5-Phospho-D-ribosyl)-5-amino-4-imidazolecarboxylate + L-Aspartate <=> ADP + Orthophosphate + 1-(5'-Phosphoribosyl)-5-amino-4-(N-succinocarboxamide)-imidazole (R04591, EC 6.3.2.6). Catalysed by phosphoribosylaminoimidazole-succinocarboxamide synthase: FW415_16540.
9) 1-(5'-Phosphoribosyl)-5-amino-4-(N-succinocarboxamide)-imidazole <=> 1-(5'-Phosphoribosyl)-5-amino-4-imidazolecarboxamide. 1-(5'-Phosphoribosyl)-5-amino-4-(N-succinocarboxamide)-imidazole <=> Fumarate + 1-(5'-Phosphoribosyl)-5-amino-4-imidazolecarboxamide (R04559, EC 4.3.2.2). Catalysed by adenylosuccinate lyase: purB.
10) 1-(5'-Phosphoribosyl)-5-amino-4-imidazolecarboxamide <=> 1-(5'-Phosphoribosyl)-5-formamido-4-imidazolecarboxamide. 10-Formyltetrahydrofolate + 1-(5'-Phosphoribosyl)-5-amino-4-imidazolecarboxamide <=> Tetrahydrofolate + 1-(5'-Phosphoribosyl)-5-formamido-4-imidazolecarboxamide (R04560, EC 2.1.2.3). Catalysed by phosphoribosylaminoimidazolecarboxamide formyltransferase / IMP cyclohydrolase: purH (FW415_05095).
11) 1-(5'-Phosphoribosyl)-5-formamido-4-imidazolecarboxamide <=> IMP. IMP + H2O <=> 1-(5'-Phosphoribosyl)-5-formamido-4-imidazolecarboxamide (R01127, EC 3.5.4.10). Catalysed by phosphoribosylaminoimidazolecarboxamide formyltransferase / IMP cyclohydrolase: purH.

[KDO2-lipid A biosynthesis, Raetz pathway, LpxL-LpxM type (module M00060, partly present)]
1) UDP-N-acetyl-alpha-D-glucosamine <=> UDP-3-O-(3-hydroxytetradecanoyl)-N-acetylglucosamine. (3R)-3-Hydroxytetradecanoyl-[acyl-carrier protein] + UDP-N-acetyl-alpha-D-glucosamine <=> Acyl-carrier protein + UDP-3-O-(3-hydroxytetradecanoyl)-N-acetylglucosamine (R04567, EC 2.3.1.129). Catalysed by UDP-N-acetylglucosamine acyltransferase: lpxA (FW415_06820).
2) UDP-3-O-(3-hydroxytetradecanoyl)-N-acetylglucosamine <=> UDP-3-O-(3-hydroxytetradecanoyl)-D-glucosamine. UDP-3-O-(3-hydroxytetradecanoyl)-N-acetylglucosamine + H2O <=> UDP-3-O-(3-hydroxytetradecanoyl)-D-glucosamine + Acetate (R04587, EC 3.5.1.108). Catalysed by UDP-3-O-[3-hydroxymyristoyl] N-acetylglucosamine deacetylase / 3-hydroxyacyl-[acyl-carrier-protein] dehydratase: FW415_06825.
3) UDP-3-O-(3-hydroxytetradecanoyl)-D-glucosamine <=> UDP-2,3-bis(3-hydroxytetradecanoyl)glucosamine. UDP-3-O-(3-hydroxytetradecanoyl)-D-glucosamine + (3R)-3-Hydroxytetradecanoyl-[acyl-carrier protein] <=> UDP-2,3-bis(3-hydroxytetradecanoyl)glucosamine + Acyl-carrier protein (R04550, EC 2.3.1.191). Catalysed by UDP-3-O-[3-hydroxymyristoyl] glucosamine N-acyltransferase: FW415_03790, lpxD (FW415_06830).
4) UDP-2,3-bis(3-hydroxytetradecanoyl)glucosamine <=> Lipid X. UDP-2,3-bis(3-hydroxytetradecanoyl)glucosamine + H2O <=> UMP + Lipid X (R04549, EC 3.6.1.54). Catalysed by UDP-2,3-diacylglucosamine hydrolase: FW415_05405.
5) UDP-2,3-bis(3-hydroxytetradecanoyl)glucosamine + Lipid X <=> Lipid A disaccharide. UDP-2,3-bis(3-hydroxytetradecanoyl)glucosamine + Lipid X <=> UDP + Lipid A disaccharide (R04606, EC 2.4.1.182). Catalysed by lipid-A-disaccharide synthase: lpxB (FW415_07395).
6) Lipid A disaccharide <=> 2,3,2'3'-Tetrakis(3-hydroxytetradecanoyl)-D-glucosaminyl-1,6-beta-D-glucosamine 1,4'-bisphosphate. ATP + Lipid A disaccharide <=> ADP + 2,3,2'3'-Tetrakis(3-hydroxytetradecanoyl)-D-glucosaminyl-1,6-beta-D-glucosamine 1,4'-bisphosphate (R04657, EC 2.7.1.130). Catalysed by tetraacyldisaccharide 4'-kinase: lpxK (FW415_17765).
7) 2,3,2'3'-Tetrakis(3-hydroxytetradecanoyl)-D-glucosaminyl-1,6-beta-D-glucosamine 1,4'-bisphosphate <=> 3-Deoxy-D-manno-octulosonyl-lipid IV(A). 2,3,2'3'-Tetrakis(3-hydroxytetradecanoyl)-D-glucosaminyl-1,6-beta-D-glucosamine 1,4'-bisphosphate + CMP-3-deoxy-D-manno-octulosonate <=> 3-Deoxy-D-manno-octulosonyl-lipid IV(A) + CMP (R04658, EC 2.4.99.12). Catalysed by 3-deoxy-D-manno-octulosonic-acid transferase: FW415_23350.
8) 3-Deoxy-D-manno-octulosonyl-lipid IV(A) <=> KDO2-lipid IVA. 3-Deoxy-D-manno-octulosonyl-lipid IV(A) + CMP-3-deoxy-D-manno-octulosonate <=> KDO2-lipid IVA + CMP (R05074, EC 2.4.99.13). Catalysed by 3-deoxy-D-manno-octulosonic-acid transferase: FW415_23350.
9) KDO2-lipid IVA <=> Lauroyl-KDO2-lipid IV(A). Dodecanoyl-[acyl-carrier protein] + KDO2-lipid IVA <=> Lauroyl-KDO2-lipid IV(A) + Acyl-carrier protein (R05146, EC 2.3.1.241). Catalysed by Kdo2-lipid IVA lauroyltransferase/acyltransferase: FW415_05200, FW415_10910, FW415_16935.
10) Lauroyl-KDO2-lipid IV(A) <=> KDO2-lipid A. Reaction R05075. No gene is listed for this step.

[Lysine biosynthesis, succinyl-DAP pathway, aspartate => lysine (module M00016, partly present)]
1) L-Aspartate <=> 4-Phospho-L-aspartate. Reaction R00480 (FW415_08120, FW415_18800, thrA), as in step 1 of module M00527.
2) 4-Phospho-L-aspartate <=> L-Aspartate 4-semialdehyde. Reaction R02291 (FW415_03080), as in step 2 of module M00527.
3) L-Aspartate 4-semialdehyde <=> (2S,4S)-4-Hydroxy-2,3,4,5-tetrahydrodipicolinate. Reaction R10147 (FW415_08715), as in step 3 of module M00527.
4) (2S,4S)-4-Hydroxy-2,3,4,5-tetrahydrodipicolinate <=> 2,3,4,5-Tetrahydrodipicolinate. Reaction R04198 (dapB), as in step 4 of module M00527. Alternatively: Reaction R04199 (dapB), as in step 4 of module M00527.
5) 2,3,4,5-Tetrahydrodipicolinate <=> N-Succinyl-2-L-amino-6-oxoheptanedioate. Succinyl-CoA + 2,3,4,5-Tetrahydrodipicolinate + H2O <=> CoA + N-Succinyl-2-L-amino-6-oxoheptanedioate (R04365, EC 2.3.1.117). Catalysed by 2,3,4,5-tetrahydropyridine-2,6-dicarboxylate N-succinyltransferase: FW415_20915.
6) N-Succinyl-2-L-amino-6-oxoheptanedioate <=> N-Succinyl-LL-2,6-diaminoheptanedioate. N-Succinyl-LL-2,6-diaminoheptanedioate + 2-Oxoglutarate <=> N-Succinyl-2-L-amino-6-oxoheptanedioate + L-Glutamate (R04475, EC 2.6.1.17). Catalysed by acetylornithine/N-succinyldiaminopimelate aminotransferase: FW415_09225.
7) N-Succinyl-LL-2,6-diaminoheptanedioate <=> LL-2,6-Diaminoheptanedioate. Reaction R02734. No gene is listed for this step.
8) LL-2,6-Diaminoheptanedioate <=> meso-2,6-Diaminoheptanedioate. Reaction R02735 (FW415_14985), as in step 6 of module M00527.
9) meso-2,6-Diaminoheptanedioate <=> L-Lysine. Reaction R00451 (lysA), as in step 7 of module M00527.

[Riboflavin biosynthesis, plants and bacteria, GTP => riboflavin/FMN/FAD (module M00125, partly present)]
1) GTP <=> 2,5-Diamino-6-(5-phospho-D-ribosylamino)pyrimidin-4(3H)-one. GTP + 4 H2O <=> Formate + 2,5-Diamino-6-(5-phospho-D-ribosylamino)pyrimidin-4(3H)-one + 2 Orthophosphate (R00425, EC 3.5.4.25). Catalysed by 3,4-dihydroxy 2-butanone 4-phosphate synthase / GTP cyclohydrolase II: FW415_20610.
2) 2,5-Diamino-6-(5-phospho-D-ribosylamino)pyrimidin-4(3H)-one <=> 5-Amino-6-(5'-phosphoribosylamino)uracil. 2,5-Diamino-6-(5-phospho-D-ribosylamino)pyrimidin-4(3H)-one + H2O <=> 5-Amino-6-(5'-phosphoribosylamino)uracil + Ammonia (R03459, EC 3.5.4.26). Catalysed by diaminohydroxyphosphoribosylaminopyrimidine deaminase / 5-amino-6-(5-phosphoribosylamino)uracil reductase: ribD (FW415_11860).
3) 5-Amino-6-(5'-phosphoribosylamino)uracil <=> 5-Amino-6-(5'-phospho-D-ribitylamino)uracil. 5-Amino-6-(5'-phospho-D-ribitylamino)uracil + NADP+ <=> 5-Amino-6-(5'-phosphoribosylamino)uracil + NADPH + H+ (R03458, EC 1.1.1.193). Catalysed by diaminohydroxyphosphoribosylaminopyrimidine deaminase / 5-amino-6-(5-phosphoribosylamino)uracil reductase: ribD.
4) 5-Amino-6-(5'-phospho-D-ribitylamino)uracil <=> 5-Amino-6-(1-D-ribitylamino)uracil. Reaction R07280. No gene is listed for this step.
5) New starting compound: D-Ribulose 5-phosphate <=> L-3,4-Dihydroxybutan-2-one 4-phosphate. D-Ribulose 5-phosphate <=> L-3,4-Dihydroxybutan-2-one 4-phosphate + Formate (R07281, EC 4.1.99.12). Catalysed by 3,4-dihydroxy 2-butanone 4-phosphate synthase / GTP cyclohydrolase II: FW415_20610.
6) 5-Amino-6-(1-D-ribitylamino)uracil + L-3,4-Dihydroxybutan-2-one 4-phosphate <=> 6,7-Dimethyl-8-(D-ribityl)lumazine. 5-Amino-6-(1-D-ribitylamino)uracil + L-3,4-Dihydroxybutan-2-one 4-phosphate <=> 6,7-Dimethyl-8-(D-ribityl)lumazine + 2 H2O + Orthophosphate (R04457, EC 2.5.1.78). Catalysed by 6,7-dimethyl-8-ribityllumazine synthase: FW415_16335.
7) 6,7-Dimethyl-8-(D-ribityl)lumazine <=> Riboflavin. 2 6,7-Dimethyl-8-(D-ribityl)lumazine <=> Riboflavin + 5-Amino-6-(1-D-ribitylamino)uracil (R00066, EC 2.5.1.9). Catalysed by riboflavin synthase: FW415_22195.
8) Riboflavin <=> FMN. ATP + Riboflavin <=> ADP + FMN (R00549, EC 2.7.1.26). Catalysed by riboflavin kinase / FMN adenylyltransferase: FW415_09365.
9) FMN <=> FAD. ATP + FMN <=> Diphosphate + FAD (R00161, EC 2.7.7.2). Catalysed by riboflavin kinase / FMN adenylyltransferase: FW415_09365.

[Methionine biosynthesis, aspartate => homoserine => methionine (module M00017, partly present)]
1) L-Aspartate <=> 4-Phospho-L-aspartate. Reaction R00480 (FW415_08120, FW415_18800, thrA), as in step 1 of module M00527.
2) 4-Phospho-L-aspartate <=> L-Aspartate 4-semialdehyde. Reaction R02291 (FW415_03080), as in step 2 of module M00527.
3) L-Aspartate 4-semialdehyde <=> L-Homoserine. Reaction R01773 (FW415_09460, thrA), as in step 3 of module M00018. Alternatively: Reaction R01775 (FW415_09460, thrA), as in step 3 of module M00018.
4) L-Homoserine <=> O-Succinyl-L-homoserine. Succinyl-CoA + L-Homoserine <=> CoA + O-Succinyl-L-homoserine (R01777, EC 2.3.1.46). Catalysed by homoserine O-acetyltransferase/O-succinyltransferase: metX (FW415_17495).
5) O-Succinyl-L-homoserine <=> L-Cystathionine. Reaction R03260. No gene is listed for this step.
6) From the product of step 3: L-Homoserine <=> O-Phospho-L-homoserine. Reaction R01771 (FW415_18945), as in step 4 of module M00018.
7) O-Phospho-L-homoserine <=> L-Cystathionine. Reaction R13363. No gene is listed for this step.
8) L-Cystathionine <=> L-Homocysteine. Reaction R01286. No gene is listed for this step.
9) L-Homocysteine <=> L-Methionine. 5-Methyltetrahydrofolate + L-Homocysteine <=> Tetrahydrofolate + L-Methionine (R00946, EC 2.1.1.13). Catalysed by 5-methyltetrahydrofolate--homocysteine methyltransferase: FW415_04970, metH (FW415_04975). Alternatively: 5-Methyltetrahydropteroyltri-L-glutamate + L-Homocysteine <=> Tetrahydropteroyltri-L-glutamate + L-Methionine (R04405, EC 2.1.1.14). Catalysed by 5-methyltetrahydropteroyltriglutamate--homocysteine methyltransferase: metE (FW415_05910).

[Pimeloyl-ACP biosynthesis, BioC-BioH pathway, malonyl-ACP => pimeloyl-ACP (module M00572, partly present)]
1) Malonyl-[acyl-carrier protein] <=> Malonyl-[acp] methyl ester. Reaction R09543. No gene is listed for this step.
2) Malonyl-[acp] methyl ester <=> 3-Ketoglutaryl-[acp] methyl ester. Malonyl-[acp] methyl ester + Malonyl-[acyl-carrier protein] <=> 3-Ketoglutaryl-[acp] methyl ester + CO2 + Acyl-carrier protein (R10115, EC 2.3.1.179, 2.3.1.41). Catalysed by 3-oxoacyl-[acyl-carrier-protein] synthase I: FW415_11060, FW415_11090, FW415_11115; 3-oxoacyl-[acyl-carrier-protein] synthase II: fabF, FW415_08265.
3) 3-Ketoglutaryl-[acp] methyl ester <=> 3-Hydroxyglutaryl-[acp] methyl ester. 3-Ketoglutaryl-[acp] methyl ester + NADPH + H+ <=> 3-Hydroxyglutaryl-[acp] methyl ester + NADP+ (R10116, EC 1.1.1.100). Catalysed by 3-oxoacyl-[acyl-carrier protein] reductase: FW415_01175, FW415_02695, fabG, FW415_07600, FW415_16720, FW415_16725, FW415_21125.
4) 3-Hydroxyglutaryl-[acp] methyl ester <=> Enoylglutaryl-[acp] methyl ester. 3-Hydroxyglutaryl-[acp] methyl ester <=> Enoylglutaryl-[acp] methyl ester + H2O (R10117, EC 4.2.1.59). Catalysed by 3-hydroxyacyl-[acyl-carrier-protein] dehydratase: FW415_11140.
5) Enoylglutaryl-[acp] methyl ester <=> Glutaryl-[acp] methyl ester. Enoylglutaryl-[acp] methyl ester + NADPH + H+ <=> Glutaryl-[acp] methyl ester + NADP+ (R10118, EC 1.3.1.10). Catalysed by enoyl-[acyl-carrier protein] reductase I: FW415_23425.
6) Glutaryl-[acp] methyl ester <=> 3-Ketopimeloyl-[acp] methyl ester. Glutaryl-[acp] methyl ester + Malonyl-[acyl-carrier protein] <=> 3-Ketopimeloyl-[acp] methyl ester + CO2 + Acyl-carrier protein (R10119, EC 2.3.1.179, 2.3.1.41). Catalysed by 3-oxoacyl-[acyl-carrier-protein] synthase I: FW415_11060, FW415_11090, FW415_11115; 3-oxoacyl-[acyl-carrier-protein] synthase II: fabF, FW415_08265.
7) 3-Ketopimeloyl-[acp] methyl ester <=> 3-Hydroxypimeloyl-[acp] methyl ester. 3-Ketopimeloyl-[acp] methyl ester + NADPH + H+ <=> 3-Hydroxypimeloyl-[acp] methyl ester + NADP+ (R10120, EC 1.1.1.100). Catalysed by 3-oxoacyl-[acyl-carrier protein] reductase: FW415_01175, FW415_02695, fabG, FW415_07600, FW415_16720, FW415_16725, FW415_21125.
8) 3-Hydroxypimeloyl-[acp] methyl ester <=> Enoylpimeloyl-[acp] methyl ester. 3-Hydroxypimeloyl-[acp] methyl ester <=> Enoylpimeloyl-[acp] methyl ester + H2O (R10121, EC 4.2.1.59). Catalysed by 3-hydroxyacyl-[acyl-carrier-protein] dehydratase: FW415_11140.
9) Enoylpimeloyl-[acp] methyl ester <=> Pimeloyl-[acyl-carrier protein] methyl ester. Enoylpimeloyl-[acp] methyl ester + NADPH + H+ <=> Pimeloyl-[acyl-carrier protein] methyl ester + NADP+ (R10122, EC 1.3.1.10). Catalysed by enoyl-[acyl-carrier protein] reductase I: FW415_23425.
10) Pimeloyl-[acyl-carrier protein] methyl ester <=> Pimeloyl-[acyl-carrier protein]. Reaction R09725. No gene is listed for this step.

[Siroheme biosynthesis, glutamyl-tRNA => siroheme (module M00846, partly present)]
1) L-Glutamyl-tRNA(Glu) <=> (S)-4-Amino-5-oxopentanoate. Reaction R04109 (hemA), as in step 2 of module M00121.
2) (S)-4-Amino-5-oxopentanoate <=> 5-Aminolevulinate. Reaction R02272 (hemL), as in step 3 of module M00121.
3) 5-Aminolevulinate <=> Porphobilinogen. Reaction R00036 (hemB), as in step 4 of module M00121.
4) Porphobilinogen <=> Hydroxymethylbilane. Reaction R00084 (hemC), as in step 5 of module M00121.
5) Hydroxymethylbilane <=> Uroporphyrinogen III. Reaction R03165 (FW415_05275, FW415_11780), as in step 6 of module M00121.
6) Uroporphyrinogen III <=> Precorrin 2. 2 S-Adenosyl-L-methionine + Uroporphyrinogen III <=> 2 S-Adenosyl-L-homocysteine + Precorrin 2 (R03194, EC 2.1.1.107). Catalysed by uroporphyrin-III C-methyltransferase: cobA (FW415_08795), cobA (FW415_12155).
7) Precorrin 2 <=> Sirohydrochlorin. Precorrin 2 + NAD+ <=> Sirohydrochlorin + NADH + H+ (R03947, EC 1.3.1.76). Catalysed by precorrin-2 dehydrogenase: FW415_08800.
8) Sirohydrochlorin <=> Siroheme. Reaction R02864. No gene is listed for this step.

[Phenylacetate degradation, phenylaxetate => acetyl-CoA/succinyl-CoA (module M00878, partly present)]
1) Phenylacetic acid <=> Phenylacetyl-CoA. ATP + Phenylacetic acid + CoA <=> AMP + Diphosphate + Phenylacetyl-CoA (R02539, EC 6.2.1.30). Catalysed by phenylacetate-CoA ligase: FW415_11170.
2) Phenylacetyl-CoA <=> 2-(1,2-Epoxy-1,2-dihydrophenyl)acetyl-CoA. Phenylacetyl-CoA + Oxygen + NADPH + H+ <=> 2-(1,2-Epoxy-1,2-dihydrophenyl)acetyl-CoA + H2O + NADP+ (R09838, EC 1.14.13.149). Catalysed by ring-1,2-phenylacetyl-CoA epoxidase subunit PaaA: paaA (FW415_04225); ring-1,2-phenylacetyl-CoA epoxidase subunit PaaB: FW415_04220; ring-1,2-phenylacetyl-CoA epoxidase subunit PaaC: paaC (FW415_04215); ring-1,2-phenylacetyl-CoA epoxidase subunit PaaD: paaJ (FW415_04210); ring-1,2-phenylacetyl-CoA epoxidase subunit PaaE: FW415_05795.
3) 2-(1,2-Epoxy-1,2-dihydrophenyl)acetyl-CoA <=> 2-Oxepin-2(3H)-ylideneacetyl-CoA (R09837, EC 5.3.3.18). Catalysed by 2-(1,2-epoxy-1,2-dihydrophenyl)acetyl-CoA isomerase: FW415_03420.
4) 2-Oxepin-2(3H)-ylideneacetyl-CoA <=> 3-Oxo-5,6-dehydrosuberyl-CoA semialdehyde. Reaction R09836. No gene is listed for this step.
5) 3-Oxo-5,6-dehydrosuberyl-CoA semialdehyde <=> 3-Oxo-5,6-dehydrosuberyl-CoA. Reaction R09820. No gene is listed for this step.
6) 3-Oxo-5,6-dehydrosuberyl-CoA <=> 5-Carboxy-2-pentenoyl-CoA. 3-Oxo-5,6-dehydrosuberyl-CoA + CoA <=> 5-Carboxy-2-pentenoyl-CoA + Acetyl-CoA (R09839, EC 2.3.1.223). Catalysed by 2-(1,2-epoxy-1,2-dihydrophenyl)acetyl-CoA isomerase: FW415_03420.
7) 5-Carboxy-2-pentenoyl-CoA <=> (3S)-3-Hydroxyadipyl-CoA. 5-Carboxy-2-pentenoyl-CoA + H2O <=> (3S)-3-Hydroxyadipyl-CoA (R06942, EC 4.2.1.17). Catalysed by enoyl-CoA hydratase: FW415_12535.
8) (3S)-3-Hydroxyadipyl-CoA <=> 3-Oxoadipyl-CoA. (3S)-3-Hydroxyadipyl-CoA + NAD+ <=> 3-Oxoadipyl-CoA + NADH + H+ (R06941, EC 1.1.1.157). Catalysed by 3-hydroxybutyryl-CoA dehydrogenase: FW415_03775, FW415_05170, FW415_12075.
9) 3-Oxoadipyl-CoA <=> Succinyl-CoA. Succinyl-CoA + Acetyl-CoA <=> CoA + 3-Oxoadipyl-CoA (R00829, EC 2.3.1.16). Catalysed by acetyl-CoA acyltransferase: FW415_24445.

[Thiamine biosynthesis, prokaryotes, AIR (+ DXP/tyrosine) => TMP/TPP (module M00127, partly present)]
1) Sulfur-carrier protein <=> Adenylyl-[sulfur-carrier protein]. Reaction R07459. No gene is listed for this step.
2) Adenylyl-[sulfur-carrier protein] <=> Thiocarboxy-[sulfur-carrier protein]. Reaction R07461. No gene is listed for this step.
3) New starting compound: L-Tyrosine <=> Iminoglycine. L-Tyrosine + S-Adenosyl-L-methionine + Reduced acceptor <=> Iminoglycine + 4-Cresol + 5'-Deoxyadenosine + L-Methionine + Acceptor (R10246, EC 4.1.99.19). Catalysed by 2-iminoacetate synthase: thiH (FW415_03975).
4) 1-Deoxy-D-xylulose 5-phosphate + Iminoglycine + Thiocarboxy-[sulfur-carrier protein] <=> 2-[(2R,5Z)-2-Carboxy-4-methylthiazol-5(2H)-ylidene]ethyl phosphate. 1-Deoxy-D-xylulose 5-phosphate + Iminoglycine + Thiocarboxy-[sulfur-carrier protein] <=> 2-[(2R,5Z)-2-Carboxy-4-methylthiazol-5(2H)-ylidene]ethyl phosphate + Sulfur-carrier protein + 2 H2O (R10247, EC 2.8.1.10). Catalysed by thiazole synthase: FW415_03970.
5) 2-[(2R,5Z)-2-Carboxy-4-methylthiazol-5(2H)-ylidene]ethyl phosphate <=> 2-(2-Carboxy-4-methylthiazol-5-yl)ethyl phosphate. Reaction R09977. No gene is listed for this step.
